Pathway: Riboflavin metabolism - Bradyrhizobium sp. CCGE-LA001
KEGG pathway brc00740
Organism: Bradyrhizobium sp. CCGE-LA001 (Prokaryotes > Bacteria > Alphaproteobacteria > Bradyrhizobium)
The steps and any description are KEGG's general ones. This genome's genes are matched to them by orthology.
Class: Metabolism > Metabolism of cofactors and vitamins

Riboflavin biosynthesis, plants and bacteria, GTP => riboflavin/FMN/FAD (module M00125, partly present):
1. GTP => 2,5-Diamino-6-(5-phospho-D-ribosylamino)pyrimidin-4(3H)-one. GTP + 4 H2O <=> Formate + 2,5-Diamino-6-(5-phospho-D-ribosylamino)pyrimidin-4(3H)-one + 2 Orthophosphate (R00425, EC 3.5.4.25). Catalysed by 3,4-dihydroxy 2-butanone 4-phosphate synthase / GTP cyclohydrolase II: BCCGELA001_11415.
2. 2,5-Diamino-6-(5-phospho-D-ribosylamino)pyrimidin-4(3H)-one => 5-Amino-6-(5'-phosphoribosylamino)uracil. 2,5-Diamino-6-(5-phospho-D-ribosylamino)pyrimidin-4(3H)-one + H2O <=> 5-Amino-6-(5'-phosphoribosylamino)uracil + Ammonia (R03459, EC 3.5.4.26). Catalysed by diaminohydroxyphosphoribosylaminopyrimidine deaminase / 5-amino-6-(5-phosphoribosylamino)uracil reductase: BCCGELA001_21330.
3. 5-Amino-6-(5'-phosphoribosylamino)uracil => 5-Amino-6-(5'-phospho-D-ribitylamino)uracil. 5-Amino-6-(5'-phospho-D-ribitylamino)uracil + NADP+ <=> 5-Amino-6-(5'-phosphoribosylamino)uracil + NADPH + H+ (R03458, EC 1.1.1.193). Catalysed by diaminohydroxyphosphoribosylaminopyrimidine deaminase / 5-amino-6-(5-phosphoribosylamino)uracil reductase: BCCGELA001_21330.
4. 5-Amino-6-(5'-phospho-D-ribitylamino)uracil => 5-Amino-6-(1-D-ribitylamino)uracil. Reaction R07280. No gene is listed for this step.
5. New starting compound: D-Ribulose 5-phosphate => L-3,4-Dihydroxybutan-2-one 4-phosphate. D-Ribulose 5-phosphate <=> L-3,4-Dihydroxybutan-2-one 4-phosphate + Formate (R07281, EC 4.1.99.12). Catalysed by 3,4-dihydroxy 2-butanone 4-phosphate synthase / GTP cyclohydrolase II: BCCGELA001_11415.
6. 5-Amino-6-(1-D-ribitylamino)uracil + L-3,4-Dihydroxybutan-2-one 4-phosphate => 6,7-Dimethyl-8-(D-ribityl)lumazine. 5-Amino-6-(1-D-ribitylamino)uracil + L-3,4-Dihydroxybutan-2-one 4-phosphate <=> 6,7-Dimethyl-8-(D-ribityl)lumazine + 2 H2O + Orthophosphate (R04457, EC 2.5.1.78). Catalysed by 6,7-dimethyl-8-ribityllumazine synthase: BCCGELA001_06640, BCCGELA001_21320.
7. 6,7-Dimethyl-8-(D-ribityl)lumazine => Riboflavin. 2 6,7-Dimethyl-8-(D-ribityl)lumazine <=> Riboflavin + 5-Amino-6-(1-D-ribitylamino)uracil (R00066, EC 2.5.1.9). Catalysed by riboflavin synthase: BCCGELA001_21325.
8. Riboflavin => FMN. ATP + Riboflavin <=> ADP + FMN (R00549, EC 2.7.1.26). Catalysed by riboflavin kinase / FMN adenylyltransferase: BCCGELA001_06450.
9. FMN => FAD. ATP + FMN <=> Diphosphate + FAD (R00161, EC 2.7.7.2). Catalysed by riboflavin kinase / FMN adenylyltransferase: BCCGELA001_06450.

Further reactions:
- Reduced FMN => Dimethylbenzimidazole. Reduced FMN + Oxygen <=> Dimethylbenzimidazole + D-Erythrose 4-phosphate + H2O (R09083, EC 1.13.11.79). Catalysed by 5,6-dimethylbenzimidazole synthase: BCCGELA001_14645.

Compounds on the reference map, across all species:
FAD; GTP; FMN; D-Ribulose 5-phosphate; Dimethylallyl diphosphate; Riboflavin; Ribitol; Reduced riboflavin; 5-Amino-6-(5'-phosphoribosylamino)uracil; 2,5-Diamino-6-(5-phospho-D-ribosylamino)pyrimidin-4(3H)-one; FADH2; Prenol; Lumichrome; Reduced FMN; Dimethylbenzimidazole; 6,7-Dimethyl-8-(D-ribityl)lumazine; 5-Amino-6-(5'-phospho-D-ribitylamino)uracil; 5-Amino-6-(1-D-ribitylamino)uracil; 7-Hydroxy-6-methyl-8-ribityllumazine; L-3,4-Dihydroxybutan-2-one 4-phosphate; 2-Amino-5-formylamino-6-(5-phospho-D-ribosylamino)pyrimidin-4(3H)-one; 2,5-Diamino-6-(5-phospho-D-ribitylamino)pyrimidin-4(3H)-one; Dimethylallyl phosphate; Prenylated FMNH2

Related pathways:
- Pentose phosphate pathway; Pentose and glucuronate interconversions; Purine metabolism; Porphyrin metabolism; Terpenoid backbone biosynthesis
